genome-scale metabolic model for Pseudomonas aeruginosa PAO1 (medeirosfilho1/Integration-paeruginosa): Facilitated diffusion across CM (part 1 of 2)
Organism: Pseudomonas aeruginosa PAO1
99 reactions and 15 genes.

- H2O [cytosol] ⇌ H2O [periplasm]. H2O transport via diffsion (periplasm to cytoplasm, reversible), spontaneous (no gene). PROTEIN_ASSOCIATION: SPONTANEOUS
PROTEIN_CLASS: Spontaneous
SOURCE: iMO1056|Opt208964
DGR: 0
DGR_ERROR: 2
KEGG: null
METACYC: TRANS-RXNBWI-115401.ce.maizeexp.OH_OH
BIGG: H2Ot|H2Ot5
IMO1056: H2Ot5
KEGG_PATHWAY: null
METACYC_PATHWAY: null
MODELSEED_PATHWAY: null
REFERENCES: null
- NH3 [periplasm] ⇌ NH3 [cytosol]. Ammonia transport via diffusion (periplasm to cytoplasm, reversible), encoded by (PA3039) or (amtB [PA5287]). PROTEIN_ASSOCIATION: PA3039 or AmtB
PROTEIN_CLASS: 1.A.11
SOURCE: iMO1056|Opt208964
DGR: 0
DGR_ERROR: 2
KEGG: null
METACYC: TRANS-RXNAVI-26549.ce.brachyexp.AMMONIUM_AMMONIUM
BIGG: NH3t|NH4t|NH4ti
IMO1056: NH4t
KEGG_PATHWAY: null
METACYC_PATHWAY: null
MODELSEED_PATHWAY: null
REFERENCES: null
- CO2 [periplasm] ⇌ CO2 [cytosol]. CO2 transport via diffusion (periplasm to cytoplasm, reversible), spontaneous (no gene). PROTEIN_ASSOCIATION: SPONTANEOUS
PROTEIN_CLASS: Spontaneous
SOURCE: iMO1056|Opt208964
DGR: 0
DGR_ERROR: 2
KEGG: null
METACYC: null
BIGG: CO2t|U228
IMO1056: CO2t
KEGG_PATHWAY: null
METACYC_PATHWAY: null
MODELSEED_PATHWAY: null
REFERENCES: null
- O2 [periplasm] ⇌ O2 [cytosol]. O2 transport via diffusion (periplasm to cytoplasm, reversible), spontaneous (no gene). PROTEIN_ASSOCIATION: SPONTANEOUS
PROTEIN_CLASS: Spontaneous
SOURCE: iMO1056|Opt208964
DGR: 0
DGR_ERROR: 2
KEGG: null
METACYC: TRANS-RXNAVI-26568.ce
BIGG: O2t|O2t5i|U227
IMO1056: O2t
KEGG_PATHWAY: null
METACYC_PATHWAY: null
MODELSEED_PATHWAY: null
REFERENCES: null
- Glycerol [periplasm] ⇌ Glycerol [cytosol]. Glycerol transport via diffusion (periplasm to cytoplasm, reversible), encoded by glpF [PA3581]. PROTEIN_ASSOCIATION: GlpF
PROTEIN_CLASS: 1.A.8.1|1.A.8.2
SOURCE: iMO1056|Opt208964
DGR: 0
DGR_ERROR: 2
KEGG: null
METACYC: TRANS-RXNBWI-115653.ce.maizeexp.GLYCEROL_GLYCEROL
BIGG: FPS1|GLYCt|GLYCt5
IMO1056: GLYCt5
KEGG_PATHWAY: null
METACYC_PATHWAY: null
MODELSEED_PATHWAY: null
REFERENCES: null
- Mg [periplasm] ⇌ Mg [cytosol]. Magnesium transport via permease (periplasm to cytoplasm, reversible) (EC 1.A.35.-.-), encoded by corA [PA5268]. PROTEIN_ASSOCIATION: CorA
PROTEIN_CLASS: 1.A.35.1|1.A.35.3
SOURCE: iMO1056|Opt208964
DGR: 0
DGR_ERROR: 2
KEGG: null
METACYC: TRANS-RXNBWI-115534.ce.maizeexp.MG+2_MG+2
BIGG: MGt5|MGt5i
IMO1056: MGt5|MGt5i
KEGG_PATHWAY: null
METACYC_PATHWAY: null
MODELSEED_PATHWAY: null
REFERENCES: null
- 1,2-Diacyl-sn-glycerol didodecanoyl [periplasm] → 1,2-Diacyl-sn-glycerol didodecanoyl [cytosol]. 1,2 diacylglycerol transport via flipping (periplasm to cytoplasm, n-C12:0), no gene assigned. PROTEIN_ASSOCIATION: null
PROTEIN_CLASS: null
SOURCE: Curation
DGR: 0
DGR_ERROR: 2
KEGG: null
METACYC: null
BIGG: 12DGR120tipp
IMO1056: null
KEGG_PATHWAY: null
METACYC_PATHWAY: null
MODELSEED_PATHWAY: null
REFERENCES: null
- 1,2-Diacyl-sn-glycerol ditetradecanoyl [periplasm] → 1,2-Diacyl-sn-glycerol ditetradecanoyl [cytosol]. 1,2 diacylglycerol transport via flipping (periplasm to cytoplasm, n-C14:0), no gene assigned. PROTEIN_ASSOCIATION: null
PROTEIN_CLASS: null
SOURCE: Curation
DGR: 0
DGR_ERROR: 2
KEGG: null
METACYC: null
BIGG: 12DGR140tipp
IMO1056: null
KEGG_PATHWAY: null
METACYC_PATHWAY: null
MODELSEED_PATHWAY: null
REFERENCES: null
- 1,2-Diacyl-sn-glycerol ditetradec-7-enoyl [periplasm] → 1,2-Diacyl-sn-glycerol ditetradec-7-enoyl [cytosol]. 1,2 diacylglycerol transport via flipping (periplasm to cytoplasm, n-C14:1), no gene assigned. PROTEIN_ASSOCIATION: null
PROTEIN_CLASS: null
SOURCE: Curation
DGR: 0
DGR_ERROR: 2
KEGG: null
METACYC: null
BIGG: 12DGR141tipp
IMO1056: null
KEGG_PATHWAY: null
METACYC_PATHWAY: null
MODELSEED_PATHWAY: null
REFERENCES: null
- 1,2-Diacyl-sn-glycerol dihexadecanoyl [periplasm] → 1,2-Diacyl-sn-glycerol dihexadecanoyl [cytosol]. 1,2 diacylglycerol transport via flipping (periplasm to cytoplasm, n-C16:0), no gene assigned. PROTEIN_ASSOCIATION: null
PROTEIN_CLASS: null
SOURCE: Curation
DGR: 0
DGR_ERROR: 2
KEGG: null
METACYC: null
BIGG: 12DGR160tipp
IMO1056: null
KEGG_PATHWAY: null
METACYC_PATHWAY: null
MODELSEED_PATHWAY: null
REFERENCES: null
- 1,2-Diacyl-sn-glycerol dihexadec-9-enoyl [periplasm] → 1,2-Diacyl-sn-glycerol dihexadec-9-enoyl [cytosol]. 1,2 diacylglycerol transport via flipping (periplasm to cytoplasm, n-C16:1), no gene assigned. PROTEIN_ASSOCIATION: null
PROTEIN_CLASS: null
SOURCE: Curation
DGR: 0
DGR_ERROR: 2
KEGG: null
METACYC: null
BIGG: 12DGR161tipp
IMO1056: null
KEGG_PATHWAY: null
METACYC_PATHWAY: null
MODELSEED_PATHWAY: null
REFERENCES: null
- 1,2-Diacyl-sn-glycerol dioctadecanoyl [periplasm] → 1,2-Diacyl-sn-glycerol dioctadecanoyl [cytosol]. 1,2 diacylglycerol transport via flipping (periplasm to cytoplasm, n-C18:0), no gene assigned. PROTEIN_ASSOCIATION: null
PROTEIN_CLASS: null
SOURCE: Curation
DGR: 0
DGR_ERROR: 2
KEGG: null
METACYC: null
BIGG: 12DGR180tipp
IMO1056: null
KEGG_PATHWAY: null
METACYC_PATHWAY: null
MODELSEED_PATHWAY: null
REFERENCES: null
- 1,2-Diacyl-sn-glycerol dioctadec-11-enoyl [periplasm] → 1,2-Diacyl-sn-glycerol dioctadec-11-enoyl [cytosol]. 1,2 diacylglycerol transport via flipping (periplasm to cytoplasm, n-C18:1), no gene assigned. PROTEIN_ASSOCIATION: null
PROTEIN_CLASS: null
SOURCE: Curation
DGR: 0
DGR_ERROR: 2
KEGG: null
METACYC: null
BIGG: 12DGR181tipp
IMO1056: null
KEGG_PATHWAY: null
METACYC_PATHWAY: null
MODELSEED_PATHWAY: null
REFERENCES: null
- 2-dodecanoyl-sn-glycerol 3-phosphate [periplasm] → 2-dodecanoyl-sn-glycerol 3-phosphate [cytosol]. 2-Acyl-sn-glycero-3-phosphate (n-C12:0) import via facilitated diffusion (periplasm to cytoplasm), encoded by PA3267. PROTEIN_ASSOCIATION: PA3267
PROTEIN_CLASS: 2.A.1.42
SOURCE: Curation
DGR: 0
DGR_ERROR: 2
KEGG: null
METACYC: null
BIGG: 2AGPA120tipp
IMO1056: null
KEGG_PATHWAY: null
METACYC_PATHWAY: null
MODELSEED_PATHWAY: null
REFERENCES: null
- 2-tetradecanoyl-sn-glycerol 3-phosphate [periplasm] → 2-tetradecanoyl-sn-glycerol 3-phosphate [cytosol]. 2-Acyl-sn-glycero-3-phosphate (n-C14:0) import via facilitated diffusion (periplasm to cytoplasm), encoded by PA3267. PROTEIN_ASSOCIATION: PA3267
PROTEIN_CLASS: 2.A.1.42
SOURCE: Curation
DGR: 0
DGR_ERROR: 2
KEGG: null
METACYC: null
BIGG: 2AGPA140tipp
IMO1056: null
KEGG_PATHWAY: null
METACYC_PATHWAY: null
MODELSEED_PATHWAY: null
REFERENCES: null
- 2-tetradec-7-enoyl-sn-glycerol 3-phosphate [periplasm] → 2-tetradec-7-enoyl-sn-glycerol 3-phosphate [cytosol]. 2-Acyl-sn-glycero-3-phosphate (n-C14:1) import via facilitated diffusion (periplasm to cytoplasm), encoded by PA3267. PROTEIN_ASSOCIATION: PA3267
PROTEIN_CLASS: 2.A.1.42
SOURCE: Curation
DGR: 0
DGR_ERROR: 2
KEGG: null
METACYC: null
BIGG: 2AGPA141tipp
IMO1056: null
KEGG_PATHWAY: null
METACYC_PATHWAY: null
MODELSEED_PATHWAY: null
REFERENCES: null
- 2-hexadecanoyl-sn-glycerol 3-phosphate [periplasm] → 2-hexadecanoyl-sn-glycerol 3-phosphate [cytosol]. 2-Acyl-sn-glycero-3-phosphate (n-C16:0) import via facilitated diffusion (periplasm to cytoplasm), encoded by PA3267. PROTEIN_ASSOCIATION: PA3267
PROTEIN_CLASS: 2.A.1.42
SOURCE: Curation
DGR: 0
DGR_ERROR: 2
KEGG: null
METACYC: null
BIGG: 2AGPA160tipp
IMO1056: null
KEGG_PATHWAY: null
METACYC_PATHWAY: null
MODELSEED_PATHWAY: null
REFERENCES: null
- 2-hexadec-9-enoyl-sn-glycerol 3-phosphate [periplasm] → 2-hexadec-9-enoyl-sn-glycerol 3-phosphate [cytosol]. 2-Acyl-sn-glycero-3-phosphate (n-C16:1) import via facilitated diffusion (periplasm to cytoplasm), encoded by PA3267. PROTEIN_ASSOCIATION: PA3267
PROTEIN_CLASS: 2.A.1.42
SOURCE: Curation
DGR: 0
DGR_ERROR: 2
KEGG: null
METACYC: null
BIGG: 2AGPA161tipp
IMO1056: null
KEGG_PATHWAY: null
METACYC_PATHWAY: null
MODELSEED_PATHWAY: null
REFERENCES: null
- 2-octadecanoyl-sn-glycerol 3-phosphate [periplasm] → 2-octadecanoyl-sn-glycerol 3-phosphate [cytosol]. 2-Acyl-sn-glycero-3-phosphate (n-C18:0) import via facilitated diffusion (periplasm to cytoplasm), encoded by PA3267. PROTEIN_ASSOCIATION: PA3267
PROTEIN_CLASS: 2.A.1.42
SOURCE: Curation
DGR: 0
DGR_ERROR: 2
KEGG: null
METACYC: null
BIGG: 2AGPA180tipp
IMO1056: null
KEGG_PATHWAY: null
METACYC_PATHWAY: null
MODELSEED_PATHWAY: null
REFERENCES: null
- 2-octadec-11-enoyl-sn-glycerol 3-phosphate [periplasm] → 2-octadec-11-enoyl-sn-glycerol 3-phosphate [cytosol]. 2-Acyl-sn-glycero-3-phosphate (n-C18:1) import via facilitated diffusion (periplasm to cytoplasm), encoded by PA3267. PROTEIN_ASSOCIATION: PA3267
PROTEIN_CLASS: 2.A.1.42
SOURCE: Curation
DGR: 0
DGR_ERROR: 2
KEGG: null
METACYC: null
BIGG: 2AGPA181tipp
IMO1056: null
KEGG_PATHWAY: null
METACYC_PATHWAY: null
MODELSEED_PATHWAY: null
REFERENCES: null
- 2-Acyl-sn-glycero-3-phosphoethanolamine dodecanoyl [periplasm] → 2-Acyl-sn-glycero-3-phosphoethanolamine dodecanoyl [cytosol]. 2-Acyl-sn-glycero-3-phosphoethanolamine (n-C12:0) import via facilitated diffusion (periplasm to cytoplasm), encoded by PA3267. PROTEIN_ASSOCIATION: PA3267
PROTEIN_CLASS: 2.A.1.42
SOURCE: Curation
DGR: 0
DGR_ERROR: 2
KEGG: null
METACYC: null
BIGG: 2AGPE120tipp
IMO1056: null
KEGG_PATHWAY: null
METACYC_PATHWAY: null
MODELSEED_PATHWAY: null
REFERENCES: null
- 2-Acyl-sn-glycero-3-phosphoethanolamine tetradecanoyl [periplasm] → 2-Acyl-sn-glycero-3-phosphoethanolamine tetradecanoyl [cytosol]. 2-Acyl-sn-glycero-3-phosphoethanolamine (n-C14:0) import via facilitated diffusion (periplasm to cytoplasm), encoded by PA3267. PROTEIN_ASSOCIATION: PA3267
PROTEIN_CLASS: 2.A.1.42
SOURCE: Curation
DGR: 0
DGR_ERROR: 2
KEGG: null
METACYC: null
BIGG: 2AGPE140tipp
IMO1056: null
KEGG_PATHWAY: null
METACYC_PATHWAY: null
MODELSEED_PATHWAY: null
REFERENCES: null
- 2-Acyl-sn-glycero-3-phosphoethanolamine tetradec-7-enoyl [periplasm] → 2-Acyl-sn-glycero-3-phosphoethanolamine tetradec-7-enoyl [cytosol]. 2-Acyl-sn-glycero-3-phosphoethanolamine (n-C14:1) import via facilitated diffusion (periplasm to cytoplasm), encoded by PA3267. PROTEIN_ASSOCIATION: PA3267
PROTEIN_CLASS: 2.A.1.42
SOURCE: Curation
DGR: 0
DGR_ERROR: 2
KEGG: null
METACYC: null
BIGG: 2AGPE141tipp
IMO1056: null
KEGG_PATHWAY: null
METACYC_PATHWAY: null
MODELSEED_PATHWAY: null
REFERENCES: null
- 2-Acyl-sn-glycero-3-phosphoethanolamine (n-C16:0) [periplasm] → 2-Acyl-sn-glycero-3-phosphoethanolamine (n-C16:0) [cytosol]. 2-Acyl-sn-glycero-3-phosphoethanolamine (n-C16:0) import via facilitated diffusion (periplasm to cytoplasm), encoded by PA3267. PROTEIN_ASSOCIATION: PA3267
PROTEIN_CLASS: 2.A.1.42
SOURCE: Curation
DGR: 0
DGR_ERROR: 2
KEGG: null
METACYC: null
BIGG: 2AGPE160tipp
IMO1056: null
KEGG_PATHWAY: null
METACYC_PATHWAY: null
MODELSEED_PATHWAY: null
REFERENCES: null
- 2-Acyl-sn-glycero-3-phosphoethanolamine hexadec-9-enoyl [periplasm] → 2-Acyl-sn-glycero-3-phosphoethanolamine hexadec-9-enoyl [cytosol]. 2-Acyl-sn-glycero-3-phosphoethanolamine (n-C16:1) import via facilitated diffusion (periplasm to cytoplasm), encoded by PA3267. PROTEIN_ASSOCIATION: PA3267
PROTEIN_CLASS: 2.A.1.42
SOURCE: Curation
DGR: 0
DGR_ERROR: 2
KEGG: null
METACYC: null
BIGG: 2AGPE161tipp
IMO1056: null
KEGG_PATHWAY: null
METACYC_PATHWAY: null
MODELSEED_PATHWAY: null
REFERENCES: null
- 2-Acyl-sn-glycero-3-phosphoethanolamine (n-C18:0) [periplasm] → 2-Acyl-sn-glycero-3-phosphoethanolamine (n-C18:0) [cytosol]. 2-Acyl-sn-glycero-3-phosphoethanolamine (n-C18:0) import via facilitated diffusion (periplasm to cytoplasm), encoded by PA3267. PROTEIN_ASSOCIATION: PA3267
PROTEIN_CLASS: 2.A.1.42
SOURCE: Curation
DGR: 0
DGR_ERROR: 2
KEGG: null
METACYC: null
BIGG: 2AGPE180tipp
IMO1056: null
KEGG_PATHWAY: null
METACYC_PATHWAY: null
MODELSEED_PATHWAY: null
REFERENCES: null
- 2-Acyl-sn-glycero-3-phosphoethanolamine octadec-11-enoyl [periplasm] → 2-Acyl-sn-glycero-3-phosphoethanolamine octadec-11-enoyl [cytosol]. 2-Acyl-sn-glycero-3-phosphoethanolamine (n-C18:1) import via facilitated diffusion (periplasm to cytoplasm), encoded by PA3267. PROTEIN_ASSOCIATION: PA3267
PROTEIN_CLASS: 2.A.1.42
SOURCE: Curation
DGR: 0
DGR_ERROR: 2
KEGG: null
METACYC: null
BIGG: 2AGPE181tipp
IMO1056: null
KEGG_PATHWAY: null
METACYC_PATHWAY: null
MODELSEED_PATHWAY: null
REFERENCES: null
- 2-Acyl-sn-glycero-3-phosphoglycerol dodecanoyl [periplasm] → 2-Acyl-sn-glycero-3-phosphoglycerol dodecanoyl [cytosol]. 2-Acyl-sn-glycero-3-phosphoglycerol (n-C12:0) import via facilitated diffusion (periplasm to cytoplasm), encoded by PA3267. PROTEIN_ASSOCIATION: PA3267
PROTEIN_CLASS: 2.A.1.42
SOURCE: Curation
DGR: 0
DGR_ERROR: 2
KEGG: null
METACYC: null
BIGG: 2AGPG120tipp
IMO1056: null
KEGG_PATHWAY: null
METACYC_PATHWAY: null
MODELSEED_PATHWAY: null
REFERENCES: null
- 2-Acyl-sn-glycero-3-phosphoglycerol tetradecanoyl [periplasm] → 2-Acyl-sn-glycero-3-phosphoglycerol tetradecanoyl [cytosol]. 2-Acyl-sn-glycero-3-phosphoglycerol (n-C14:0) import via facilitated diffusion (periplasm to cytoplasm), encoded by PA3267. PROTEIN_ASSOCIATION: PA3267
PROTEIN_CLASS: 2.A.1.42
SOURCE: Curation
DGR: 0
DGR_ERROR: 2
KEGG: null
METACYC: null
BIGG: 2AGPG140tipp
IMO1056: null
KEGG_PATHWAY: null
METACYC_PATHWAY: null
MODELSEED_PATHWAY: null
REFERENCES: null
- 2-Acyl-sn-glycero-3-phosphoglycerol tetradec-7-enoyl [periplasm] → 2-Acyl-sn-glycero-3-phosphoglycerol tetradec-7-enoyl [cytosol]. 2-Acyl-sn-glycero-3-phosphoglycerol (n-C14:1) import via facilitated diffusion (periplasm to cytoplasm), encoded by PA3267. PROTEIN_ASSOCIATION: PA3267
PROTEIN_CLASS: 2.A.1.42
SOURCE: Curation
DGR: 0
DGR_ERROR: 2
KEGG: null
METACYC: null
BIGG: 2AGPG141tipp
IMO1056: null
KEGG_PATHWAY: null
METACYC_PATHWAY: null
MODELSEED_PATHWAY: null
REFERENCES: null
- 2-Acyl-sn-glycero-3-phosphoglycerol hexadecanoyl [periplasm] → 2-Acyl-sn-glycero-3-phosphoglycerol hexadecanoyl [cytosol]. 2-Acyl-sn-glycero-3-phosphoglycerol (n-C16:0) import via facilitated diffusion (periplasm to cytoplasm), encoded by PA3267. PROTEIN_ASSOCIATION: PA3267
PROTEIN_CLASS: 2.A.1.42
SOURCE: Curation
DGR: 0
DGR_ERROR: 2
KEGG: null
METACYC: null
BIGG: 2AGPG160tipp
IMO1056: null
KEGG_PATHWAY: null
METACYC_PATHWAY: null
MODELSEED_PATHWAY: null
REFERENCES: null
- 2-Acyl-sn-glycero-3-phosphoglycerol hexadec-9-enoyl [periplasm] → 2-Acyl-sn-glycero-3-phosphoglycerol hexadec-9-enoyl [cytosol]. 2-Acyl-sn-glycero-3-phosphoglycerol (n-C16:1) import via facilitated diffusion (periplasm to cytoplasm), encoded by PA3267. PROTEIN_ASSOCIATION: PA3267
PROTEIN_CLASS: 2.A.1.42
SOURCE: Curation
DGR: 0
DGR_ERROR: 2
KEGG: null
METACYC: null
BIGG: 2AGPG161tipp
IMO1056: null
KEGG_PATHWAY: null
METACYC_PATHWAY: null
MODELSEED_PATHWAY: null
REFERENCES: null
- 2-Acyl-sn-glycero-3-phosphoglycerol octadecanoyl [periplasm] → 2-Acyl-sn-glycero-3-phosphoglycerol octadecanoyl [cytosol]. 2-Acyl-sn-glycero-3-phosphoglycerol (n-C18:0) import via facilitated diffusion (periplasm to cytoplasm), encoded by PA3267. PROTEIN_ASSOCIATION: PA3267
PROTEIN_CLASS: 2.A.1.42
SOURCE: Curation
DGR: 0
DGR_ERROR: 2
KEGG: null
METACYC: null
BIGG: 2AGPG180tipp
IMO1056: null
KEGG_PATHWAY: null
METACYC_PATHWAY: null
MODELSEED_PATHWAY: null
REFERENCES: null
- 2-Acyl-sn-glycero-3-phosphoglycerol octadec-11-enoyl [periplasm] → 2-Acyl-sn-glycero-3-phosphoglycerol octadec-11-enoyl [cytosol]. 2-Acyl-sn-glycero-3-phosphoglycerol (n-C18:1) import via facilitated diffusion (periplasm to cytoplasm), encoded by PA3267. PROTEIN_ASSOCIATION: PA3267
PROTEIN_CLASS: 2.A.1.42
SOURCE: Curation
DGR: 0
DGR_ERROR: 2
KEGG: null
METACYC: null
BIGG: 2AGPG181tipp
IMO1056: null
KEGG_PATHWAY: null
METACYC_PATHWAY: null
MODELSEED_PATHWAY: null
REFERENCES: null
- Formaldehyde [periplasm] ⇌ Formaldehyde [cytosol]. Formaldehyde transport via diffusion (periplasm TO cytoplasm, reversible), no gene assigned. PROTEIN_ASSOCIATION: null
PROTEIN_CLASS: null
SOURCE: Curation
DGR: 0
DGR_ERROR: 2
KEGG: null
METACYC: null
BIGG: FALDtpp
IMO1056: null
KEGG_PATHWAY: null
METACYC_PATHWAY: null
MODELSEED_PATHWAY: null
REFERENCES: null
- Nitrous oxide [periplasm] ⇌ Nitrous oxide [cytosol]. Nitrious oxide transport via diffusion (periplasm to cytoplasm, reversible), spontaneous (no gene). PROTEIN_ASSOCIATION: SPONTANEOUS
PROTEIN_CLASS: Spontaneous
SOURCE: Curation
DGR: 0
DGR_ERROR: 2
KEGG: null
METACYC: null
BIGG: N2Otpp
IMO1056: null
KEGG_PATHWAY: null
METACYC_PATHWAY: null
MODELSEED_PATHWAY: null
REFERENCES: null
- NO [periplasm] ⇌ NO [cytosol]. NO transport via diffusion (periplasm to cytoplasm, reversible), spontaneous (no gene). PROTEIN_ASSOCIATION: SPONTANEOUS
PROTEIN_CLASS: Spontaneous
SOURCE: Curation
DGR: 0
DGR_ERROR: 2
KEGG: null
METACYC: null
BIGG: NOtpp
IMO1056: null
KEGG_PATHWAY: null
METACYC_PATHWAY: null
MODELSEED_PATHWAY: null
REFERENCES: null
- Undecaprenylphosphate [periplasm] → Undecaprenylphosphate [cytosol]. Undecaprenyl phosphate import via permease (periplasm to cytosol, irreversible), no gene assigned. PROTEIN_ASSOCIATION: null
PROTEIN_CLASS: null
SOURCE: Curation
DGR: 0
DGR_ERROR: 2
KEGG: R05627
METACYC: null
BIGG: UDCPPtppi
IMO1056: null
KEGG_PATHWAY: null
METACYC_PATHWAY: null
MODELSEED_PATHWAY: null
REFERENCES: null
- Urea [periplasm] ⇌ Urea [cytosol]. Urea transport via ion channels (periplasm to cytoplam, reversible), encoded by PA1497. PROTEIN_ASSOCIATION: PA1497
PROTEIN_CLASS: 1.A.28.2
SOURCE: iMO1056
DGR: 0
DGR_ERROR: 2
KEGG: null
METACYC: null
BIGG: DUR3|UREA2t2
IMO1056: UREA2t2
KEGG_PATHWAY: null
METACYC_PATHWAY: null
MODELSEED_PATHWAY: null
REFERENCES: null
- Glycolaldehyde [cytosol] ⇌ Glycolaldehyde [periplasm]. Glycoaldehydye transport via diffusion (periplasm to cytplasm, rversible), no gene assigned. PROTEIN_ASSOCIATION: null
PROTEIN_CLASS: null
SOURCE: iMO1056
DGR: 0
DGR_ERROR: 2
KEGG: null
METACYC: TRANS-RXNBWI-115646.ce.maizeexp.GLYCOLALDEHYDE_GLYCOLALDEHYDE
BIGG: GCALDt|U215
IMO1056: GCALDt
KEGG_PATHWAY: null
METACYC_PATHWAY: null
MODELSEED_PATHWAY: null
REFERENCES: null
- Ethanol [cytosol] ⇌ Ethanol [periplasm]. Ethanol transport via diffusion (periplasm to cytoplasm, reversible), no gene assigned. PROTEIN_ASSOCIATION: null
PROTEIN_CLASS: null
SOURCE: iMO1056
DGR: 0
DGR_ERROR: 2
KEGG: null
METACYC: null
BIGG: ETOHt|ETOHt1|U204
IMO1056: ETOHt1
KEGG_PATHWAY: null
METACYC_PATHWAY: null
MODELSEED_PATHWAY: null
REFERENCES: null
- Nicotinamide ribonucleotide [periplasm] ⇌ Nicotinamide ribonucleotide [cytosol]. NMN permease (periplasm to cytoplasm, reversible), encoded by PA1958. PROTEIN_ASSOCIATION: PA1958
PROTEIN_CLASS: 4.B.1.1
SOURCE: Opt208964
DGR: 0
DGR_ERROR: 2
KEGG: null
METACYC: null
BIGG: NMNP
IMO1056: null
KEGG_PATHWAY: null
METACYC_PATHWAY: null
MODELSEED_PATHWAY: null
REFERENCES: null
- Cl- [cytosol] ⇌ Cl- [periplasm]. Chlorideion transport via diffusion (periplasm to cytoplasm, reversible), no gene assigned. PROTEIN_ASSOCIATION: null
PROTEIN_CLASS: null
SOURCE: Opt208964
DGR: 0
DGR_ERROR: 2
KEGG: null
METACYC: TRANS-RXNBWI-115401.ce.maizeexp.CL-_CL-
BIGG: Clt
IMO1056: null
KEGG_PATHWAY: null
METACYC_PATHWAY: null
MODELSEED_PATHWAY: null
REFERENCES: null
- Co2+ [periplasm] ⇌ Co2+ [cytosol]. Cobalt transport via permease (periplasm to cytoplasm, reversible), encoded by (cmaX [PA1773]) or (PA1873) or (corA [PA5268]). PROTEIN_ASSOCIATION: CmaX or PA1873 or CorA
PROTEIN_CLASS: 1.A.35.4|1.A.35.1|1.A.35.3
SOURCE: iMO1056|Opt208964
DGR: 0
DGR_ERROR: 2
KEGG: null
METACYC: TRANS-RXNBWI-115534.ce.maizeexp.CO+2_CO+2
BIGG: COBALTt5|COBALTt5i
IMO1056: COBALTt5|COBALTt5i
KEGG_PATHWAY: null
METACYC_PATHWAY: null
MODELSEED_PATHWAY: null
REFERENCES: null
- N2 [periplasm] ⇌ N2 [cytosol]. Nitrogen transport via diffusion (periplasm to cytoplasm, reversible), spontaneous (no gene). PROTEIN_ASSOCIATION: SPONTANEOUS
PROTEIN_CLASS: Spontaneous
SOURCE: iMO1056
DGR: 0
DGR_ERROR: 2
KEGG: null
METACYC: null
BIGG: N2t|N2tr
IMO1056: N2t
KEGG_PATHWAY: null
METACYC_PATHWAY: null
MODELSEED_PATHWAY: null
REFERENCES: null
- Ni2+ [periplasm] ⇌ Ni2+ [cytosol]. Nickel transport via permease (periplasm to cytoplasm, reversible), encoded by corA [PA5268]. PROTEIN_ASSOCIATION: CorA
PROTEIN_CLASS: 1.A.35.1|1.A.35.3
SOURCE: iMO1056
DGR: 0
DGR_ERROR: 2
KEGG: null
METACYC: null
BIGG: NIt5
IMO1056: NIt5
KEGG_PATHWAY: null
METACYC_PATHWAY: null
MODELSEED_PATHWAY: null
REFERENCES: null
- 4-Hydroxy-benzylalcohol [cytosol] ⇌ 4-Hydroxy-benzylalcohol [periplasm]. transport of 4-hydroxybenzyl alcohol [extraorganism-cytosol](passive), no gene assigned. PROTEIN_ASSOCIATION: null
PROTEIN_CLASS: null
SOURCE: Opt208964
DGR: 0
DGR_ERROR: 2
KEGG: null
METACYC: null
BIGG: 4HBAt
IMO1056: null
KEGG_PATHWAY: null
METACYC_PATHWAY: null
MODELSEED_PATHWAY: null
REFERENCES: null
- (R)-3-Hydroxybutanoate [periplasm] ⇌ (R)-3-Hydroxybutanoate [cytosol]. (R)-3-Hydroxybutanoate transport via permease (periplasm to cytoplasm, reversible), encoded by PA2004. PROTEIN_ASSOCIATION: PA2004
PROTEIN_CLASS: 2.A.8
SOURCE: Opt208964
DGR: 0
DGR_ERROR: 2
KEGG: null
METACYC: null
BIGG: null
IMO1056: null
KEGG_PATHWAY: null
METACYC_PATHWAY: null
MODELSEED_PATHWAY: null
REFERENCES: null
- 5-Methylthioadenosine [cytosol] → 5-Methylthioadenosine [periplasm]. 5Mta import via diffusion (periplasm to cytoplasm, irreversible), no gene assigned. PROTEIN_ASSOCIATION: null
PROTEIN_CLASS: null
SOURCE: iMO1056
DGR: null
DGR_ERROR: 2
KEGG: null
METACYC: null
BIGG: null
IMO1056: 5MTAti
KEGG_PATHWAY: null
METACYC_PATHWAY: null
MODELSEED_PATHWAY: null
REFERENCES: null
- 5'-Deoxyadenosine [periplasm] ⇌ 5'-Deoxyadenosine [cytosol]. Deoxyadenosine transport via diffusion (periplasm to cytoplasm, reversible), no gene assigned. PROTEIN_ASSOCIATION: null
PROTEIN_CLASS: null
SOURCE: iMO1056
DGR: null
DGR_ERROR: 2
KEGG: null
METACYC: null
BIGG: null
IMO1056: DAD-5t
KEGG_PATHWAY: null
METACYC_PATHWAY: null
MODELSEED_PATHWAY: null
REFERENCES: null
- 2-heptyl-3-hydroxy-4-quinolone [periplasm] ⇌ 2-heptyl-3-hydroxy-4-quinolone [cytosol]. PQS transport via diffusion (periplasm to cytoplasm, reversible), no gene assigned. PROTEIN_ASSOCIATION: null
PROTEIN_CLASS: null
SOURCE: iMO1056
DGR: null
DGR_ERROR: 2
KEGG: null
METACYC: null
BIGG: null
IMO1056: PQSr
KEGG_PATHWAY: null
METACYC_PATHWAY: null
MODELSEED_PATHWAY: null
REFERENCES: null
- Bactoprenyl diphosphate [periplasm] → Bactoprenyl diphosphate [cytosol]. Undecaprenyl diphosphate import via permease (periplasm to cytosol, irreversible), no gene assigned. PROTEIN_ASSOCIATION: null
PROTEIN_CLASS: null
SOURCE: Curation
DGR: null
DGR_ERROR: null
KEGG: R05627
METACYC: null
BIGG: null
IMO1056: null
KEGG_PATHWAY: null
METACYC_PATHWAY: null
MODELSEED_PATHWAY: null
REFERENCES: null